Model Exported from COBRA Toolbox (emilpaulitz/PCM): MetaCyc:pyrimidine deoxyribonucleotides de novo biosynthesis II
Organism: an organism or community that the file does not name
5 reactions and 1 gene.

1. ATP:dTDP phosphotransferase
   Adenosine 5-triphosphate + H+, proton + dTDP => Adenosine 5-diphosphate + dTTP  (chloroplast)
   Genes: ATKyr_1_5G61920

2. ATP:dTDP phosphotransferase (reversible)
   Adenosine 5-diphosphate + dTTP => Adenosine 5-triphosphate + H+, proton + dTDP  (chloroplast)
   Genes: ATKyr_1_5G61920

3. dUTP nucleotidohydrolase
   H2O, water + H+, proton + dUTP => Diphosphate, Pyrophosphate + dUMP  (chloroplast)
   Note: Evidence and GPR from Uniprot or BRENDA

4. UTP:formate 2'-oxidoreductase
   Formate + Uridine triphosphate + H+, proton => H2O, water + dUTP + CO2, carbon dioxide  (chloroplast)
   Note: Evidence and GPR from Uniprot or BRENDA

5. dCTP aminohydrolase
   H2O, water + dCTP => 3 H+, proton + dUTP + Ammonia  (chloroplast)
   Note: Evidence and GPR from Uniprot or BRENDA